Pyrimidine synthesis in Enterococcus faecalis Merz89
Subsystem of AGORA2 Enterococcus faecalis Merz89, a genome-scale metabolic model of Enterococcus faecalis Merz89, version 2.01. It holds 22 reactions and 16 genes.

- 2 ATP + L-glutamine + H2O + Bicarbonate → 2 ADP + Carbamoyl phosphate + L-glutamate + 2 H+ + phosphate in the cytosol. Carbamoyl-Phosphate Synthase (Glutamine-Hydrolysing) (EC 6.3.5.5), encoded by 1169250.3.1606_1.peg or 1169250.3.1607_4.peg. Rhea 18636; KEGG R00575; MetaNetX MNXR96485.
- L-aspartate + Carbamoyl phosphate → N-Carbamoyl-L-aspartate + H+ + phosphate in the cytosol. aspartate carbamoyltransferase (EC 2.1.3.2), encoded by 1169250.3.1609_5.peg. Rhea 20016; KEGG R01397; MetaNetX MNXR96080.
- (S)-dihydroorotate + H2O ⇌ N-Carbamoyl-L-aspartate + H+ in the cytosol. Dihydroorotase (EC 3.5.2.3), encoded by 1169250.3.1608_6.peg. Rhea 24299; KEGG R01993; MetaNetX MNXR97428.
- ATP + L-glutamine + H2O + UTP → ADP + CTP + L-glutamate + 2 H+ + phosphate in the cytosol. CTP Synthase (Glutamine) (EC 6.3.4.2), encoded by 1169250.3.1119_19.peg. Rhea 26429; KEGG R00573; MetaNetX MNXR96945.
- (S)-dihydroorotate + Fumarate → Orotate + Succinate in the cytosol. Fumarate dependent DHORD (EC 1.3.98.1), encoded by 1169250.3.2159_8.peg or 1169250.3.300_9.peg.
- Orotate + 5-Phospho-alpha-D-ribose 1-diphosphate → Orotidine 5-phosphate + Diphosphate in the cytosol. Orotidine-5-phosphate pyrophosphate phosphoribosyltransferase (EC 2.4.2.10), encoded by 1169250.3.1602_13.peg. MetaNetX MNXR69599.
- H+ + Orotidine 5-phosphate → CO2 + UMP in the cytosol. Orotidine-5-Phosphate Decarboxylase (EC 4.1.1.23), encoded by 1169250.3.1603_14.peg. Rhea 11599; KEGG R00965; MetaNetX MNXR102190.
- ATP + Uridine → ADP + H+ + UMP in the cytosol. Uridine Kinase (ATP:Uridine) (EC 2.7.1.213, 2.7.1.48), encoded by WU3_RS17355. KEGG R00964; MetaNetX MNXR105162.
- Cytidine + dCTP → CMP + dCDP + H+ in the cytosol. cytidine kinase (dCTP:Cytidine) (EC 2.7.1.48), encoded by WU3_RS17355. MetaNetX MNXR73903.
- Cytidine + dUTP → CMP + dUDP + H+ in the cytosol. cytidine kinase (dUTP:Cytidine) (EC 2.7.1.48), encoded by WU3_RS17355. MetaNetX MNXR73904.
- Cytidine + dATP → CMP + dADP + H+ in the cytosol. cytidine kinase (dATP:Cytidine) (EC 2.7.1.48), encoded by WU3_RS17355. MetaNetX MNXR59265.
- Cytidine + dGTP → CMP + dGDP + H+ in the cytosol. cytidine kinase (dGTP:Cytidine) (EC 2.7.1.48), encoded by WU3_RS17355. MetaNetX MNXR73843.
- Cytidine + dTTP → CMP + dTDP + H+ in the cytosol. cytidine kinase (dTTP:Cytidine) (EC 2.7.1.48), encoded by WU3_RS17355. MetaNetX MNXR73844.
- GTP + Uridine → GDP + H+ + UMP in the cytosol. uridine kinase (GTP:Uridine) (EC 2.7.1.48), encoded by WU3_RS17355. KEGG R00968; MetaNetX MNXR105163.
- ITP(3-) + Uridine → H+ + IDP(3-) + UMP in the cytosol. uridine kinase (ITP:Uridine) (EC 2.7.1.48), encoded by WU3_RS17355. KEGG R00970; MetaNetX MNXR105164.
- Uridine + UTP → H+ + UDP + UMP in the cytosol. uridine kinase (UTP:Uridine) (EC 2.7.1.48), encoded by WU3_RS17355. MetaNetX MNXR73712.
- dCTP + Uridine → dCDP + H+ + UMP in the cytosol. uridine kinase (dCTP:Uridine) (EC 2.7.1.48), encoded by WU3_RS17355. MetaNetX MNXR73895.
- dUTP + Uridine → dUDP + H+ + UMP in the cytosol. uridine kinase (dUTP:Uridine) (EC 2.7.1.48), encoded by WU3_RS17355. MetaNetX MNXR73896.
- dATP + Uridine → dADP + H+ + UMP in the cytosol. uridine kinase (dATP:Uridine) (EC 2.7.1.48), encoded by WU3_RS17355. MetaNetX MNXR59266.
- dGTP + Uridine → dGDP + H+ + UMP in the cytosol. uridine kinase (dGTP:Uridine) (EC 2.7.1.48), encoded by WU3_RS17355. MetaNetX MNXR73814.
- dTTP + Uridine → dTDP + H+ + UMP in the cytosol. uridine kinase (dTTP:Uridine) (EC 2.7.1.48), encoded by WU3_RS17355. MetaNetX MNXR73845.
- alpha-D-Ribose 5-phosphate + uracil ⇌ H2O + Pseudouridine 5-phosphate in the cytosol. yUMP synthetase (EC 4.2.1.70), encoded by ((WU3_RS14785 or WU3_RS12105) and WU3_RS04965) or (WU3_RS05900 and WU3_RS06760 and unknown gene and WU3_RS16595 and unknown genes. MetaNetX MNXR70083.

Genes: 1169250.3.1609_5.peg, 1169250.3.1606_1.peg, 1169250.3.1607_4.peg, 1169250.3.1119_19.peg, 1169250.3.2159_8.peg, 1169250.3.300_9.peg, 1169250.3.1608_6.peg, 1169250.3.1603_14.peg, 1169250.3.1602_13.peg, WU3_RS17355, WU3_RS14785, WU3_RS12105, WU3_RS04965, WU3_RS05900, WU3_RS06760, WU3_RS16595